# Degradation of flavonoids - Stutzerimonas stutzeri DSM 10701
KEGG pathway psj00946
Organism: Stutzerimonas stutzeri DSM 10701 (Prokaryotes > Bacteria > other Gammaproteobacteria > Stutzerimonas)
Derived from the reference map by orthology, which does not show that the pathway is active here.
Class: Metabolism > Biosynthesis of other secondary metabolites

[Reactions]
Daidzin => Daidzein. Daidzin + H2O <=> Daidzein + beta-D-Glucose (R13051, EC 3.2.1.21). Catalysed by beta-glucosidase: PSJM300_13275.
Genistin => Genistein. Genistin + H2O <=> Genistein + beta-D-Glucose (R13052, EC 3.2.1.21). Catalysed by beta-glucosidase: PSJM300_13275.
Isoquercitrin => Quercetin. Isoquercitrin + H2O <=> Quercetin + beta-D-Glucose (R13065, EC 3.2.1.21). Catalysed by beta-glucosidase: PSJM300_13275.
Naringenin 7-O-beta-D-glucoside => Naringenin. Naringenin 7-O-beta-D-glucoside + H2O <=> Naringenin + beta-D-Glucose (R13081, EC 3.2.1.21). Catalysed by beta-glucosidase: PSJM300_13275.
